One subsystem of 1423.0 (lanl/friendlyNets), a genome-scale metabolic model of Bacillus subtilis: 11 reactions and 7 genes.
The model file names no subsystems; reactions are grouped by the subsystem or pathway that their identifiers have in BiGG, VMH, KEGG or MetaCyc, so a group may be only a fragment of its pathway.

- Octanoyl-CoA + FAD + H+ <=> (2E)-Octenoyl-CoA + FADH2 in the cytosol. Octanoyl-CoA:oxygen 2-oxidoreductase (EC 1.3.3.6, 1.3.99.-, 1.3.99.13), encoded by WP_015715274.1 or WP_264099341.1 or WP_003245999.1.
- NAD + (S)-3-Hydroxybutyryl-CoA <=> NADH + H+ + Acetoacetyl-CoA in the cytosol. (S)-3-Hydroxybutanoyl-CoA:NAD+ oxidoreductase (EC 1.1.1.211, 1.1.1.35), encoded by WP_003229549.1 or WP_264099242.1.
- 2 Acetyl-CoA <=> CoA + Acetoacetyl-CoA in the cytosol. Acetyl-CoA:acetyl-CoA C-acetyltransferase (EC 2.3.1.9), encoded by WP_019712349.1 or WP_019712349.1 or WP_264099042.1.
- Lauroyl-CoA + FAD + H+ <=> (2E)-Dodecenoyl-CoA + FADH2 in the cytosol. Lauroyl-CoA:(acceptor) 2,3-oxidoreductase (EC 1.3.3.6, 1.3.99.-, 1.3.99.13), encoded by WP_015715274.1 or WP_264099341.1 or WP_003245999.1.
- Decanoyl-CoA + FAD + H+ <=> FADH2 + (2E)-Decenoyl-CoA in the cytosol. Decanoyl-CoA:(acceptor) 2,3-oxidoreductase (EC 1.3.3.6, 1.3.99.-, 1.3.99.13), encoded by WP_015715274.1 or WP_264099341.1 or WP_003245999.1.
- Glutaryl-CoA + FAD + H+ => Crotonyl-CoA + CO2 + FADH2 in the cytosol. Glutaryl-CoA:(acceptor) 2,3-oxidoreductase (decarboxylating) (EC 1.3.99.7), encoded by WP_015715274.1.
- Crotonyl-CoA + FADH2 => FAD + H+ + Butyryl-CoA in the cytosol. Butanoyl-CoA:oxygen 2-oxidoreductase (EC 1.3.3.6, 1.3.8.1, 1.3.99.-), encoded by WP_015715274.1 or WP_264099341.1 or WP_003245999.1.
- (S)-3-Hydroxybutyryl-CoA <=> H2O + Crotonyl-CoA in the cytosol. (S)-3-Hydroxybutanoyl-CoA hydro-lyase (EC 4.2.1.-, 4.2.1.17, 4.2.1.55), encoded by WP_003229549.1.
- FAD + H+ + Myristoyl-CoA <=> (2E)-Tetradecenoyl-CoA + FADH2 in the cytosol. Tetradecanoyl-CoA:(acceptor) 2,3-oxidoreductase (EC 1.3.3.6, 1.3.99.-, 1.3.99.13), encoded by WP_015715274.1.
- FAD + H+ + Palmitoyl-CoA <=> FADH2 + (2E)-Hexadecenoyl-CoA in the cytosol. Palmitoyl-CoA:oxygen 2-oxidoreductase (EC 1.3.3.6, 1.3.8.9, 1.3.99.-), encoded by WP_015715274.1 or WP_264099341.1 or WP_003245999.1.
- FAD + H+ + Hexanoyl-CoA <=> (2E)-Hexenoyl-CoA + FADH2 in the cytosol. Hexanoyl-CoA:(acceptor) 2,3-oxidoreductase (EC 1.3.3.6, 1.3.8.1, 1.3.99.-), encoded by WP_015715274.1 or WP_264099341.1 or WP_003245999.1.

Genes: WP_015715274.1, WP_264099341.1, WP_003245999.1, WP_003229549.1, WP_264099242.1, WP_019712349.1, WP_264099042.1

Subsystem: Fatty Acid Degradation